# Cardiolipin Biosynthesis CL(18:1(9Z)/16:1(9Z)/18:1(9Z)/16:0) (SMP0291720)

Organism: Mus musculus
Category: Metabolite Pathway / Metabolic

## Description
Cardiolipin (CL) is an important component of the inner mitochondrial membrane where it constitutes about 20% of the total lipid composition. It is essential for the optimal function of numerous enzymes that are involved in mitochondrial energy metabolism (Wikipedia). Cardiolipin biosynthesis occurs mainly in the mitochondria, but there also exists an alternative synthesis route for CDP-diacylglycerol that takes place in the endoplasmic reticulum. This second route may supplement this pathway. All membrane-localized enzymes are coloured dark green in the image. First, dihydroxyacetone phosphate (or glycerone phosphate) from glycolysis is used by the cytosolic enzyme glycerol-3-phosphate dehydrogenase [NAD(+)] to synthesize sn-glycerol 3-phosphate. Second, the mitochondrial outer membrane enzyme glycerol-3-phosphate acyltransferase esterifies an acyl-group to the sn-1 position of sn-glycerol 3-phosphate to form 1-acyl-sn-glycerol 3-phosphate (lysophosphatidic acid or LPA). Third, the enzyme 1-acyl-sn-glycerol-3-phosphate acyltransferase converts LPA into phosphatidic acid (PA or 1,2-diacyl-sn-glycerol 3-phosphate) by esterifying an acyl-group to the sn-2 position of the glycerol backbone. PA is then transferred to the inner mitochondrial membrane to continue cardiolipin synthesis. Fourth, magnesium-dependent phosphatidate cytidylyltransferase catalyzes the conversion of PA into CDP-diacylglycerol. Fifth, CDP-diacylglycerol--glycerol-3-phosphate 3-phosphatidyltransferase synthesizes phosphatidylglycerophosphate (PGP). Sixth, phosphatidylglycerophosphatase and protein-tyrosine phosphatase dephosphorylates PGP to form phosphatidylglycerol (PG). Last, cardiolipin synthase catalyzes the synthesis of cardiolipin by transferring a phosphatidyl group from a second CDP-diacylglycerol to PG. It requires a divalent metal cation cofactor.

## References
PMID 3027100, PMID 3755721, PMID 3015943, PMID 1721057, PMID 16682971, PMID 16141072